. (ModelSEED/MicrobiomeNotebooks): Biotin metabolism
Organism: Blautia wexlerae DSM 19850
4 reactions and 4 genes.
The model file names no subsystems; reactions are grouped by the subsystem or pathway that their identifiers have in BiGG, VMH, KEGG or MetaCyc, so a group may be only a fragment of its pathway.

- ATP + BIOT → PPi + Biotinyl-5-AMP in the cytosol. Biotin:CoA ligase (AMP-forming) (EC 6.2.1.11, 6.3.4.10, 6.3.4.11), encoded by NMGHJI_00455 or NMGHJI_01325.
- Biotinyl-5-AMP + Apo-[carboxylase] ⇌ AMP + H+ + Holo-[carboxylase] in the cytosol. Biotinyl-5'-AMP:apo-[carboxylase] ligase (AMP-forming) (EC 6.3.4.10, 6.3.4.11, 6.3.4.15), encoded by NMGHJI_00455 or NMGHJI_01325.
- S-Adenosyl-L-methionine + 8-Amino-7-oxononanoate ⇌ 7-8-Diaminononanoate + S-Adenosyl-4-methylthio-2-oxobutanoate in the cytosol. S-Adenosyl-L-methionine:8-amino-7-oxononanoate aminotransferase (EC 2.6.1.62), encoded by NMGHJI_06190.
- ATP + CO2 + 7-8-Diaminononanoate → ADP + Phosphate + 3 H+ + Dethiobiotin in the cytosol. 7,8-Diaminononanoate:carbon-dioxide cyclo-ligase (EC 6.3.3.3), encoded by NMGHJI_06185.